Triacylglycerol synthesis in Homo sapiens
Subsystem of biomass (sysbiolux/ISB705MetabolicNetworkModeling), a genome-scale metabolic model of Homo sapiens. It holds 6 reactions and 17 genes.

1. Glycerol-3-Phosphate Acyltransferase (GPAM_hs), EC 2.3.1.15
   R Total Coenzyme A + Glycerol 3-phosphate -> 2 Hydrogen Ion + CoA + Lysophosphatidic Acid  (cytosol)
   Genes: GPAM or MBOAT2

2. 1-Acylglycerol-3-Phosphate O-Acyltransferase 1 (AGPAT1), EC 2.3.1.51
   2 Hydrogen Ion + R Total 2 Coenzyme A + Lysophosphatidic Acid -> CoA + Phosphatidate  (cytosol)
   Genes: AGPAT2 or GPAT4 or AGPAT4 or AGPAT3 or AGPAT3 or AGPAT5 or AGPAT1 or MBOAT2

3. Lipase (LPS3)
   H2O + Monoacylglycerol 2 -> Hydrogen Ion + R Total 2 Position + Glycerol  (cytosol)
   Genes: MGLL or MGLL

4. Monoacylglycerol Acyltransferase (MOGAT)
   R Total Coenzyme A + Monoacylglycerol 2 -> CoA + Diglyceride  (cytosol)
   Genes: MOGAT1 or MOGAT2

5. Diacylglycerol Acyltransferase (DGAT)
   R Total 3 Coenzyme A + Diglyceride -> CoA + Triglyceride  (cytosol)
   Genes: DGAT1 or DGAT2

6. Lipase (LPS)
   H2O + Triglyceride -> Hydrogen Ion + R Total 3 Position + Diglyceride  (cytosol)
   Genes: LPL or LIPC or CEL or PNPLA3